One subsystem of Path2Models BMID000000140472, a genome-scale metabolic model of Staphylococcus aureus (strain USA300 / TCH1516): 1 reaction and 1 gene.
The model assigns no subsystems; reactions are grouped by the KEGG pathway of their KEGG reaction, so a group may be only a fragment of its pathway. Arrows are two-way because the pipeline did not curate directions.

1. Penicillin hydrolase, EC 3.5.2.6
   H2O + penicillin ⇌ penicilloic acid  (intracellular)
   Genes: pUSA300HOUMR0011
   KEGG R06363

Subsystem: Penicillin and cephalosporin biosynthesis